A KEGG organism pathway
Organism: Pseudomonas tremae (Prokaryotes > Bacteria > other Gammaproteobacteria > Pseudomonas)
The steps and any description are KEGG's general ones. This genome's genes are matched to them by orthology.
Only part of this genome's gene assignments is listed here. (part 7 of 7)

Further reactions:
  N-Carbamoylputrescine <=> Putrescine. N-Carbamoylputrescine + H2O <=> Putrescine + CO2 + Ammonia (R01152, EC 3.5.1.53). Catalysed by N-carbamoylputrescine amidase: aguB (I9H09_01195).
  4-Aminobutyraldehyde <=> 4-Aminobutanoate. 4-Aminobutyraldehyde + NADP+ + H2O <=> 4-Aminobutanoate + NADPH + H+ (R01986, EC 1.2.1.3). Catalysed by aldehyde dehydrogenase (NAD+): I9H09_08295, I9H09_09725.
  4-Aminobutyraldehyde <=> 4-Aminobutanoate. 4-Aminobutyraldehyde + NAD+ + H2O <=> 4-Aminobutanoate + NADH + H+ (R02549, EC 1.2.1.3). Catalysed by aldehyde dehydrogenase (NAD+): I9H09_08295, I9H09_09725.
  L-Noradrenaline <=> 3,4-Dihydroxymandelaldehyde. L-Noradrenaline + H2O + Oxygen <=> 3,4-Dihydroxymandelaldehyde + Ammonia + Hydrogen peroxide (R02532, EC 1.4.3.4). Catalysed by monoamine oxidase: I9H09_21965.
  3,4-Dihydroxymandelaldehyde <=> L-Adrenaline. L-Adrenaline + H2O + Oxygen <=> 3,4-Dihydroxymandelaldehyde + Methylamine + Hydrogen peroxide (R02919, EC 1.4.3.4). Catalysed by monoamine oxidase: I9H09_21965.
  L-Metanephrine <=> 3-Methoxy-4-hydroxyphenylglycolaldehyde. L-Metanephrine + H2O + Oxygen <=> 3-Methoxy-4-hydroxyphenylglycolaldehyde + Hydrogen peroxide + Methylamine (R04894, EC 1.4.3.4). Catalysed by monoamine oxidase: I9H09_21965.
  3,4-Dihydroxymandelaldehyde <=> 3,4-Dihydroxyphenylethyleneglycol. 3,4-Dihydroxyphenylethyleneglycol + NAD+ <=> 3,4-Dihydroxymandelaldehyde + NADH + H+ (R04880, EC 1.1.1.1). Catalysed by alcohol dehydrogenase: yiaY (I9H09_18745).
  L-Normetanephrine <=> 3-Methoxy-4-hydroxyphenylglycolaldehyde. L-Normetanephrine + H2O + Oxygen <=> 3-Methoxy-4-hydroxyphenylglycolaldehyde + Ammonia + Hydrogen peroxide (R04893, EC 1.4.3.4). Catalysed by monoamine oxidase: I9H09_21965.
  Creatinine <=> N-Methylhydantoin. Creatinine + H2O <=> N-Methylhydantoin + Ammonia (R02922, EC 3.5.4.21). Catalysed by cytosine/creatinine deaminase: I9H09_17595.
  L-Glutamate 5-semialdehyde <=> L-Glutamate. L-Glutamate 5-semialdehyde + NAD+ + H2O <=> L-Glutamate + NADH + H+ (R00245, EC 1.2.1.88). Catalysed by RHH-type transcriptional regulator, proline utilization regulon repressor / proline dehydrogenase / delta 1-pyrroline-5-carboxylate dehydrogenase: putA.
  3'-Phosphoadenylyl sulfate <=> Adenylyl sulfate. 3'-Phosphoadenylyl sulfate + H2O <=> Adenylyl sulfate + Orthophosphate (R00508, EC 3.1.3.7). Catalysed by 3'(2'), 5'-bisphosphate nucleotidase: cysQ (I9H09_01160).
  Galactitol <=> D-Tagatose. Galactitol + NAD+ <=> D-Tagatose + NADH + H+ (R02928, EC 1.1.1.16). Catalysed by galactitol 2-dehydrogenase / sorbitol dehydrogenase: I9H09_23500.
  D-Galactose <=> D-Galactono-1,4-lactone. D-Galactose + NAD+ <=> D-Galactono-1,4-lactone + NADH + H+ (R01094, EC 1.1.1.48). Catalysed by D-galactose 1-dehydrogenase: I9H09_20560.
  D-Galactose <=> D-Galactono-1,4-lactone. D-Galactose + NADP+ <=> D-Galactono-1,4-lactone + NADPH + H+ (R01097, EC 1.1.1.48). Catalysed by D-galactose 1-dehydrogenase: I9H09_20560.
  Raffinose <=> Melibiose. Raffinose + H2O <=> Melibiose + D-Fructose (R02410, EC 3.2.1.26). Catalysed by beta-fructofuranosidase: I9H09_00270.
  Stachyose <=> D-Gal alpha 1->6D-Gal alpha 1->6D-Glucose. Stachyose + H2O <=> D-Gal alpha 1->6D-Gal alpha 1->6D-Glucose + D-Fructose (R03635, EC 3.2.1.26). Catalysed by beta-fructofuranosidase: I9H09_00270.
  sn-Glycerol 3-phosphate <=> Glycerol. ATP + Glycerol <=> ADP + sn-Glycerol 3-phosphate (R00847, EC 2.7.1.30). Catalysed by glycerol kinase: glpK (I9H09_18290).
  sn-Glycerol 3-phosphate <=> Glycerone phosphate. sn-Glycerol 3-phosphate + FAD <=> Glycerone phosphate + FADH2 (R00848, EC 1.1.5.3). Catalysed by glycerol-3-phosphate dehydrogenase: glpD (I9H09_18300).
  sn-Glycerol 3-phosphate <=> 1-Acyl-sn-glycerol 3-phosphate. Acyl phosphate + sn-Glycerol 3-phosphate <=> 1-Acyl-sn-glycerol 3-phosphate + Orthophosphate (R12241, EC 2.3.1.275). Catalysed by acyl phosphate:glycerol-3-phosphate acyltransferase: plsY (I9H09_02060).
  Pectate <=> D-Galacturonate. Pectate + H2O <=> D-Galacturonate + Pectate (R01982, EC 3.2.1.15). Catalysed by polygalacturonase: I9H09_26355.
  Ethanolamine <=> Acetaldehyde. Ethanolamine <=> Acetaldehyde + Ammonia (R00749, EC 4.3.1.7). Catalysed by ethanolamine ammonia-lyase small subunit: eutC (I9H09_03855).
  CDP-diacylglycerol <=> Phosphatidylglycerophosphate. CDP-diacylglycerol + sn-Glycerol 3-phosphate <=> CMP + Phosphatidylglycerophosphate (R01801, EC 2.7.8.5). Catalysed by CDP-diacylglycerol---glycerol-3-phosphate 3-phosphatidyltransferase: pgsA (I9H09_12065).
  D-Glucose 6-phosphate <=> D-Glucose. ATP + D-Glucose <=> ADP + D-Glucose 6-phosphate (R00299, EC 2.7.1.2). Catalysed by glucokinase: I9H09_05290.
  D-Glucose 6-phosphate <=> D-Fructose 6-phosphate (R00771, EC 5.3.1.9). Catalysed by glucose-6-phosphate isomerase: pgi.
  Glutathione <=> Cys-Gly. Glutathione + H2O <=> Cys-Gly + L-Glutamate (R00494, EC 3.4.19.13). Catalysed by gamma-glutamyltranspeptidase / glutathione hydrolase: ggt (I9H09_02480).
  Cys-Gly <=> Glycine + L-Cysteine. Cys-Gly + H2O <=> L-Cysteine + Glycine (R00899, EC 3.4.11.2). Catalysed by aminopeptidase N: pepN (I9H09_16435).
  Glutathione <=> (5-L-Glutamyl)-L-amino acid. Glutathione + L-Amino acid <=> Cys-Gly + (5-L-Glutamyl)-L-amino acid (R01262, EC 2.3.2.2). Catalysed by gamma-glutamyltranspeptidase / glutathione hydrolase: ggt.
  Glutathione <=> R-S-Glutathione. RX + Glutathione <=> Halide + R-S-Glutathione (R03522, EC 2.5.1.18). Catalysed by glutathione S-transferase: gstA (I9H09_18160).
  R-S-Glutathione <=> R-S-Cysteinylglycine. R-S-Glutathione + H2O <=> R-S-Cysteinylglycine + L-Glutamate (R03916, EC 2.3.2.2). Catalysed by gamma-glutamyltranspeptidase / glutathione hydrolase: ggt.
  R-S-Cysteinylglycine <=> S-Substituted L-cysteine. R-S-Cysteinylglycine + H2O <=> S-Substituted L-cysteine + Glycine (R04951, EC 3.4.11.2). Catalysed by aminopeptidase N: pepN.
  Glutathione disulfide <=> Glutathione. 2 Glutathione + NADP+ <=> Glutathione disulfide + NADPH + H+ (R00115, EC 1.8.1.7). Catalysed by glutathione reductase (NADPH): gorA (I9H09_11745).
  Glutathione <=> 5-Oxoproline + Cys-Gly. Glutathione <=> Cys-Gly + 5-Oxoproline (R11861, EC 4.3.2.7). Catalysed by glutathione-specific gamma-glutamylcyclotransferase: I9H09_01995.
  Glutathione disulfide <=> Glutathione. Hydrogen peroxide + 2 Glutathione <=> Glutathione disulfide + 2 H2O (R00274, EC 1.11.1.9). Catalysed by glutathione peroxidase: I9H09_04790, I9H09_07855.
  Peptide <=> L-Proline. Peptide + H2O <=> L-Proline + Peptide (R00135, EC 3.4.11.5). Catalysed by proline iminopeptidase: pip (I9H09_22410).
  4-Hydroxy-2-oxoglutarate <=> Glyoxylate. 4-Hydroxy-2-oxoglutarate <=> Pyruvate + Glyoxylate (R00470, EC 4.1.3.42). Catalysed by 2-dehydro-3-deoxyphosphogluconate aldolase / (4S)-4-hydroxy-2-oxoglutarate aldolase: I9H09_05350.
  L-Asparagine <=> L-Aspartate. L-Asparagine + H2O <=> L-Aspartate + Ammonia (R00485, EC 3.5.1.1). Catalysed by L-asparaginase: I9H09_00590.
  L-Asparagine <=> L-Aspartate. ATP + L-Aspartate + L-Glutamine + H2O <=> AMP + Diphosphate + L-Asparagine + L-Glutamate (R00578, EC 6.3.5.4). Catalysed by asparagine synthase (glutamine-hydrolysing): I9H09_17450.
  ITP <=> IMP. ITP + H2O <=> IMP + Diphosphate (R00720, EC 3.6.1.66). Catalysed by XTP/dITP diphosphohydrolase: rdgB; nucleoside triphosphate diphosphatase: mazG.
  ITP <=> IDP. ATP + IDP <=> ADP + ITP (R00722, EC 2.7.4.6). Catalysed by nucleoside-diphosphate kinase: ndk.
  Ethanol <=> Acetaldehyde. Ethanol + NADP+ <=> Acetaldehyde + NADPH + H+ (R00746, EC 1.1.1.2). Catalysed by alcohol dehydrogenase (NADP+): I9H09_15690.
  Ethanol <=> Acetaldehyde. Ethanol + NAD+ <=> Acetaldehyde + NADH + H+ (R00754, EC 1.1.1.1). Catalysed by alcohol dehydrogenase: yiaY.
  D-Sorbitol <=> D-Fructose. D-Sorbitol + NAD+ <=> D-Fructose + NADH + H+ (R00875, EC 1.1.1.-). Catalysed by galactitol 2-dehydrogenase / sorbitol dehydrogenase: I9H09_23500.
  D-Ribose <=> D-Ribose 5-phosphate. ATP + D-Ribose <=> ADP + D-Ribose 5-phosphate (R01051, EC 2.7.1.15). Catalysed by ribokinase: rbsK (I9H09_14720).
  ADP-ribose <=> D-Ribose 5-phosphate. ADP-ribose + H2O <=> AMP + D-Ribose 5-phosphate (R01054, EC 3.6.1.13, 3.6.1.-). Catalysed by ADP-ribose diphosphatase: I9H09_21505; ADP compounds hydrolase: nudE (I9H09_01155).
  2-Oxosuccinamate <=> Oxaloacetate. 2-Oxosuccinamate + H2O <=> Oxaloacetate + Ammonia (R00348, EC 3.5.1.3). Catalysed by omega-amidase: I9H09_06040.
  5-Methylcytosine <=> Thymine. 5-Methylcytosine + H2O <=> Thymine + Ammonia (R01411, EC 3.5.4.1). Catalysed by cytosine/creatinine deaminase: I9H09_17595.
  D-Xylonate <=> 2-Dehydro-3-deoxy-D-xylonate. D-Xylonate <=> 2-Dehydro-3-deoxy-D-xylonate + H2O (R02429, EC 4.2.1.82). Catalysed by xylonate dehydratase: I9H09_03620.
  D-Xylose <=> D-Xylulose (R01432, EC 5.3.1.5). Catalysed by xylose isomerase: xylA.
  Cob(I)alamin <=> Cobamide coenzyme. ATP + Cob(I)alamin <=> Triphosphate + Cobamide coenzyme (R01492, EC 2.5.1.17). Catalysed by cob(I)alamin adenosyltransferase: cobO.
  2-Amino-2-deoxy-D-gluconate <=> 2-Dehydro-3-deoxy-D-gluconate. 2-Amino-2-deoxy-D-gluconate <=> 2-Dehydro-3-deoxy-D-gluconate + Ammonia (R01544, EC 4.3.1.9). Catalysed by glucosaminate ammonia-lyase: trxB (I9H09_04835).
  Deoxycytidine <=> dCMP. dCMP + H2O <=> Deoxycytidine + Orthophosphate (R01664, EC 3.1.3.5). Catalysed by 5'-nucleotidase: I9H09_15270; 5'/3'-nucleotidase: surE.
  Pyridoxal <=> Pyridoxamine. Pyridoxamine + H2O + Oxygen <=> Pyridoxal + Ammonia + Hydrogen peroxide (R01710, EC 1.4.3.5). Catalysed by pyridoxamine 5'-phosphate oxidase: pdxH.
  Pyridoxal <=> Pyridoxine. Pyridoxine + Oxygen <=> Pyridoxal + Hydrogen peroxide (R01711, EC 1.4.3.5). Catalysed by pyridoxamine 5'-phosphate oxidase: pdxH.
  (R)-S-Lactoylglutathione <=> (R)-Lactate. (R)-S-Lactoylglutathione + H2O <=> Glutathione + (R)-Lactate (R01736, EC 3.1.2.6). Catalysed by hydroxyacylglutathione hydrolase: gloB (I9H09_09360).
  2-Keto-D-gluconic acid <=> D-Gluconic acid. D-Gluconic acid + NADP+ <=> 2-Keto-D-gluconic acid + NADPH + H+ (R01739, EC 1.1.1.215). Catalysed by glyoxylate/hydroxypyruvate/2-ketogluconate reductase: I9H09_04990.
  O-Acetyl-L-homoserine <=> L-Homoserine. Acetyl-CoA + L-Homoserine <=> CoA + O-Acetyl-L-homoserine (R01776, EC 2.3.1.31). Catalysed by homoserine O-acetyltransferase/O-succinyltransferase: I9H09_21865.
  Quinate <=> 3-Dehydroquinate. Quinate + NAD+ <=> 3-Dehydroquinate + NADH + H+ (R01872, EC 1.1.1.24). Catalysed by quinate/shikimate dehydrogenase (NAD+): I9H09_14835.
  Imidazole-4-acetaldehyde <=> Imidazole-4-acetate. Imidazole-4-acetaldehyde + NAD+ + H2O <=> Imidazole-4-acetate + NADH + H+ (R04065, EC 1.2.1.3). Catalysed by aldehyde dehydrogenase (NAD+): I9H09_08295, I9H09_09725.
  N-Methylhistamine <=> Methylimidazole acetaldehyde. N-Methylhistamine + H2O + Oxygen <=> Methylimidazole acetaldehyde + Ammonia + Hydrogen peroxide (R04674, EC 1.4.3.4). Catalysed by monoamine oxidase: I9H09_21965.
  Nicotinamide-beta-riboside <=> Nicotinamide D-ribonucleotide. Nicotinamide D-ribonucleotide + H2O <=> Nicotinamide-beta-riboside + Orthophosphate (R02323, EC 3.1.3.5). Catalysed by 5'-nucleotidase: I9H09_15270; 5'/3'-nucleotidase: surE.
  Nicotinamide D-ribonucleotide <=> NAD+. NAD+ + H2O <=> AMP + Nicotinamide D-ribonucleotide (R00103, EC 3.6.1.22, 3.6.1.9). Catalysed by NAD+ diphosphatase: nudC; nucleoside triphosphate diphosphatase: mazG.
  Nicotinamide D-ribonucleotide <=> NAD+. ATP + Nicotinamide D-ribonucleotide <=> Diphosphate + NAD+ (R00137, EC 2.7.7.18). Catalysed by nicotinate-nucleotide adenylyltransferase: nadD.
  Deoxyuridine <=> dUMP. dUMP + H2O <=> Deoxyuridine + Orthophosphate (R02102, EC 3.1.3.5). Catalysed by 5'-nucleotidase: I9H09_15270; 5'/3'-nucleotidase: surE.
  (R)-S-Lactoylglutathione <=> Methylglyoxal. (R)-S-Lactoylglutathione <=> Glutathione + Methylglyoxal (R02530, EC 4.4.1.5). Catalysed by lactoylglutathione lyase: gloA (I9H09_11775).
  beta-D-Fructose 6-phosphate <=> alpha-D-Glucose 6-phosphate. alpha-D-Glucose 6-phosphate <=> beta-D-Fructose 6-phosphate (R02740, EC 5.3.1.9). Catalysed by glucose-6-phosphate isomerase: pgi.
  2-Deoxy-D-ribose 5-phosphate <=> D-Glyceraldehyde 3-phosphate. 2-Deoxy-D-ribose 5-phosphate <=> D-Glyceraldehyde 3-phosphate + Acetaldehyde (R01066, EC 4.1.2.4). Catalysed by deoxyribose-phosphate aldolase: deoC (I9H09_03090), I9H09_12095.
  2-Deoxy-D-ribose 5-phosphate <=> Deoxyribose. 2-Deoxy-D-ribose 5-phosphate + ADP <=> Deoxyribose + ATP (R02750, EC 2.7.1.15, 2.7.1.229). Catalysed by ribokinase: rbsK; deoxyribokinase: rbsK (I9H09_12075).
  (3R)-3-Hydroxyacyl-[acyl-carrier protein] <=> trans-2,3-Dehydroacyl-[acyl-carrier protein]. (3R)-3-Hydroxyacyl-[acyl-carrier protein] <=> trans-2,3-Dehydroacyl-[acyl-carrier protein] + H2O (R10208, EC 4.2.1.59). Catalysed by 3-hydroxyacyl-[acyl-carrier protein] dehydratase / trans-2-decenoyl-[acyl-carrier protein] isomerase: fabA; 3-hydroxyacyl-[acyl-carrier-protein] dehydratase: fabZ.
  UDP-N-acetylmuramoyl-L-alanine <=> UDP-N-acetylmuramoyl-L-alanyl-D-glutamate. ATP + UDP-N-acetylmuramoyl-L-alanine + D-Glutamate <=> ADP + Orthophosphate + UDP-N-acetylmuramoyl-L-alanyl-D-glutamate (R02783, EC 6.3.2.9). Catalysed by UDP-N-acetylmuramoylalanine--D-glutamate ligase: I9H09_19300.
  UDP-N-acetylmuramoyl-L-alanyl-gamma-D-glutamyl-L-lysine <=> UDPMurNAc(oyl-L-Ala-D-gamma-Glu-L-Lys-D-Ala-D-Ala). ATP + UDP-N-acetylmuramoyl-L-alanyl-gamma-D-glutamyl-L-lysine + D-Alanyl-D-alanine <=> ADP + Orthophosphate + UDPMurNAc(oyl-L-Ala-D-gamma-Glu-L-Lys-D-Ala-D-Ala) (R04573, EC 6.3.2.10). Catalysed by UDP-N-acetylmuramoyl-tripeptide--D-alanyl-D-alanine ligase: I9H09_19310.
  UDPMurNAc(oyl-L-Ala-D-gamma-Glu-L-Lys-D-Ala-D-Ala) <=> MurAc(oyl-L-Ala-D-gamma-Glu-L-Lys-D-Ala-D-Ala)-diphospho-undecaprenol. UDPMurNAc(oyl-L-Ala-D-gamma-Glu-L-Lys-D-Ala-D-Ala) + di-trans,poly-cis-Undecaprenyl phosphate <=> UMP + MurAc(oyl-L-Ala-D-gamma-Glu-L-Lys-D-Ala-D-Ala)-diphospho-undecaprenol (R05629, EC 2.7.8.13). Catalysed by phospho-N-acetylmuramoyl-pentapeptide-transferase: I9H09_19305.
  MurAc(oyl-L-Ala-D-gamma-Glu-L-Lys-D-Ala-D-Ala)-diphospho-undecaprenol <=> Undecaprenyl-diphospho-N-acetylmuramoyl-(N-acetylglucosamine)-L-alanyl-gamma-D-glutamyl-L-lysyl-D-alanyl-D-alanine. MurAc(oyl-L-Ala-D-gamma-Glu-L-Lys-D-Ala-D-Ala)-diphospho-undecaprenol + UDP-N-acetyl-alpha-D-glucosamine <=> Undecaprenyl-diphospho-N-acetylmuramoyl-(N-acetylglucosamine)-L-alanyl-gamma-D-glutamyl-L-lysyl-D-alanyl-D-alanine + UDP (R05662, EC 2.4.1.227). Catalysed by UDP-N-acetylglucosamine--N-acetylmuramyl-(pentapeptide) pyrophosphoryl-undecaprenol N-acetylglucosamine transferase: murG.
  XTP <=> Xanthosine 5'-phosphate. XTP + H2O <=> Xanthosine 5'-phosphate + Diphosphate (R02720, EC 3.6.1.66). Catalysed by XTP/dITP diphosphohydrolase: rdgB.
  5-Hydroxyindoleacetaldehyde <=> Serotonin. Serotonin + H2O + Oxygen <=> 5-Hydroxyindoleacetaldehyde + Ammonia + Hydrogen peroxide (R02908, EC 1.4.3.4). Catalysed by monoamine oxidase: I9H09_21965.
  UDP-N-acetylmuramoyl-L-alanine <=> UDP-N-acetylmuramate. ATP + UDP-N-acetylmuramate + L-Alanine <=> ADP + Orthophosphate + UDP-N-acetylmuramoyl-L-alanine (R03193, EC 6.3.2.8). Catalysed by UDP-N-acetylmuramate--alanine ligase: murC (I9H09_19285).
  4-Trimethylammoniobutanal <=> 4-Trimethylammoniobutanoate. 4-Trimethylammoniobutanal + NAD+ + H2O <=> 4-Trimethylammoniobutanoate + NADH + H+ (R03283, EC 1.2.1.3). Catalysed by aldehyde dehydrogenase (NAD+): I9H09_08295, I9H09_09725.
  2-Carboxy-2,5-dihydro-5-oxofuran-2-acetate <=> 3-Carboxy-cis,cis-muconate (R03307, EC 5.5.1.2). Catalysed by 3-carboxy-cis,cis-muconate cycloisomerase: I9H09_14870.
  3-Carboxy-cis,cis-muconate <=> 3,4-Dihydroxybenzoate. 3,4-Dihydroxybenzoate + Oxygen <=> 3-Carboxy-cis,cis-muconate (R01631, EC 1.13.11.3). Catalysed by protocatechuate 3,4-dioxygenase, alpha subunit: pcaG (I9H09_14880); protocatechuate 3,4-dioxygenase, beta subunit: pcaH (I9H09_14885).
  2-Carboxy-2,5-dihydro-5-oxofuran-2-acetate <=> 2-Oxo-2,3-dihydrofuran-5-acetate. 2-Carboxy-2,5-dihydro-5-oxofuran-2-acetate <=> 2-Oxo-2,3-dihydrofuran-5-acetate + CO2 (R03470, EC 4.1.1.44). Catalysed by 4-carboxymuconolactone decarboxylase: pcaC (I9H09_14865), I9H09_19625.
  3'-AMP <=> Adenosine. 3'-AMP + H2O <=> Adenosine + Orthophosphate (R01562, EC 3.1.3.6). Catalysed by 5'/3'-nucleotidase: surE.
  3'-UMP <=> Uridine. 3'-UMP + H2O <=> Uridine + Orthophosphate (R01877, EC 3.1.3.6). Catalysed by 5'/3'-nucleotidase: surE.
  Cyanate <=> Carbamate. Cyanate + H+ + HCO3- <=> CO2 + Carbamate (R03546, EC 4.2.1.104). Catalysed by cyanate lyase: cynS (I9H09_08510).
  Carbamate <=> Carbamoyl phosphate. ATP + Carbamate <=> ADP + Carbamoyl phosphate (R01395, EC 6.3.5.5). Catalysed by carbamoyl-phosphate synthase large subunit: carB; carbamoyl-phosphate synthase small subunit: carA.
  D-Allose 6-phosphate <=> D-Allulose 6-phosphate (R09030, EC 5.3.1.6). Catalysed by ribose 5-phosphate isomerase B: rpiB.
  Hydrogen selenide <=> Selenophosphoric acid. ATP + Hydrogen selenide + H2O <=> AMP + Selenophosphoric acid + Orthophosphate (R03595, EC 2.7.9.3). Catalysed by selenide, water dikinase: selD (I9H09_02505).
  Glutaminyl-tRNA <=> L-Glutamine. ATP + L-Glutamine + tRNA(Gln) <=> AMP + Diphosphate + Glutaminyl-tRNA (R03652, EC 6.1.1.18). Catalysed by glutaminyl-tRNA synthetase: I9H09_09220.
  Aminoacetone <=> Methylglyoxal. Aminoacetone + H2O + Oxygen <=> Methylglyoxal + Ammonia + Hydrogen peroxide (R02529, EC 1.4.3.4). Catalysed by monoamine oxidase: I9H09_21965.
  Phylloquinone <=> Phylloquinol. Phylloquinone + NADH + H+ <=> Phylloquinol + NAD+ (R03816, EC 1.6.5.2). Catalysed by NAD(P)H dehydrogenase (quinone): wrbA.
  Glutaminyl-tRNA <=> L-Glutamyl-tRNA(Gln). Glutaminyl-tRNA + L-Glutamate + Orthophosphate + ADP <=> L-Glutamyl-tRNA(Gln) + L-Glutamine + ATP + H2O (R03905, EC 6.3.5.7). Catalysed by aspartyl-tRNA(Asn)/glutamyl-tRNA(Gln) amidotransferase subunit B: gatB (I9H09_19610); aspartyl-tRNA(Asn)/glutamyl-tRNA(Gln) amidotransferase subunit C: gatC (I9H09_19600).
  3'-CMP <=> Cytidine. 3'-CMP + H2O <=> Cytidine + Orthophosphate (R02370, EC 3.1.3.6). Catalysed by 5'/3'-nucleotidase: surE.
  2-Hydroxyglutarate <=> 2-Hydroxyglutaryl-CoA. Acetyl-CoA + 2-Hydroxyglutarate <=> Acetate + 2-Hydroxyglutaryl-CoA (R04000, EC 2.8.3.12). Catalysed by glutaconate CoA-transferase, subunit B: I9H09_18870.
  3-Hydroxyisovaleryl-CoA <=> 3-Methylcrotonyl-CoA. 3-Hydroxyisovaleryl-CoA <=> 3-Methylcrotonyl-CoA + H2O (R04137, EC 4.2.1.17). Catalysed by enoyl-CoA hydratase: I9H09_11485; 3-hydroxyacyl-CoA dehydrogenase / enoyl-CoA hydratase / 3-hydroxybutyryl-CoA epimerase / enoyl-CoA isomerase: fadB.
  (2S,3S)-3-Hydroxy-2-methylbutanoyl-CoA <=> 2-Methylacetoacetyl-CoA. (2S,3S)-3-Hydroxy-2-methylbutanoyl-CoA + NAD+ <=> 2-Methylacetoacetyl-CoA + NADH + H+ (R04203, EC 1.1.1.35). Catalysed by 3-hydroxyacyl-CoA dehydrogenase / enoyl-CoA hydratase / 3-hydroxybutyryl-CoA epimerase / enoyl-CoA isomerase: fadB.
  (2S,3S)-3-Hydroxy-2-methylbutanoyl-CoA <=> 2-Methylbut-2-enoyl-CoA. (2S,3S)-3-Hydroxy-2-methylbutanoyl-CoA <=> 2-Methylbut-2-enoyl-CoA + H2O (R04204, EC 4.2.1.17). Catalysed by enoyl-CoA hydratase: I9H09_11485; 3-hydroxyacyl-CoA dehydrogenase / enoyl-CoA hydratase / 3-hydroxybutyryl-CoA epimerase / enoyl-CoA isomerase: fadB.
  2-Methylbut-2-enoyl-CoA <=> (S)-2-Methylbutanoyl-CoA. (S)-2-Methylbutanoyl-CoA + Acceptor <=> 2-Methylbut-2-enoyl-CoA + Reduced acceptor (R03172, EC 1.3.8.7). Catalysed by acyl-CoA dehydrogenase: I9H09_13215.
  5-Hydroxyindoleacetaldehyde <=> 5-Hydroxyindoleacetate. 5-Hydroxyindoleacetaldehyde + NAD+ + H2O <=> 5-Hydroxyindoleacetate + H+ + NADH (R04903, EC 1.2.1.3). Catalysed by aldehyde dehydrogenase (NAD+): I9H09_08295, I9H09_09725.
  5-Hydroxykynurenamine <=> 4,6-Dihydroxyquinoline. 5-Hydroxykynurenamine + H2O + Oxygen <=> 4,6-Dihydroxyquinoline + Ammonia + Hydrogen peroxide + H2O (R04908, EC 1.4.3.4). Catalysed by monoamine oxidase: I9H09_21965.
  L-Selenocystathionine <=> Selenohomocysteine. L-Selenocystathionine + H2O <=> Selenohomocysteine + Ammonia + Pyruvate (R04941, EC 4.4.1.13). Catalysed by cysteine-S-conjugate beta-lyase: metC.
  Selenohomocysteine <=> L-Selenomethionine. Selenohomocysteine + 5-Methyltetrahydropteroyltri-L-glutamate <=> L-Selenomethionine + Tetrahydropteroyltri-L-glutamate (R09365, EC 2.1.1.13). Catalysed by 5-methyltetrahydrofolate--homocysteine methyltransferase: metH.
  L-Selenomethionine <=> Selenomethionyl-tRNA(Met). ATP + L-Selenomethionine + tRNA(Met) <=> AMP + Diphosphate + Selenomethionyl-tRNA(Met) (R04773, EC 6.1.1.10). Catalysed by methionyl-tRNA synthetase: I9H09_12295, metG (I9H09_18045).
  Guanosine 3'-phosphate <=> Guanosine. Guanosine 3'-phosphate + H2O <=> Guanosine + Orthophosphate (R02148, EC 3.1.3.6). Catalysed by 5'/3'-nucleotidase: surE.
  trans-3-Chloroacrylic acid <=> trans-3-Chloroallyl aldehyde. trans-3-Chloroallyl aldehyde + H2O <=> trans-3-Chloroacrylic acid + 2 H+ (R05237, EC 1.2.1.3). Catalysed by aldehyde dehydrogenase (NAD+): I9H09_08295, I9H09_09725.
  trans-3-Chloroallyl aldehyde <=> trans-3-Chloro-2-propene-1-ol. trans-3-Chloro-2-propene-1-ol + NAD+ <=> trans-3-Chloroallyl aldehyde + NADH + H+ (R05233, EC 1.1.1.1). Catalysed by alcohol dehydrogenase: yiaY.
  cis-3-Chloroacrylic acid <=> cis-3-Chloroallyl aldehyde. cis-3-Chloroallyl aldehyde + H2O <=> cis-3-Chloroacrylic acid + 2 H+ (R05238, EC 1.2.1.3). Catalysed by aldehyde dehydrogenase (NAD+): I9H09_08295, I9H09_09725.
  cis-3-Chloroallyl aldehyde <=> cis-3-Chloro-2-propene-1-ol. cis-3-Chloro-2-propene-1-ol + NAD+ <=> cis-3-Chloroallyl aldehyde + NADH + H+ (R05234, EC 1.1.1.1). Catalysed by alcohol dehydrogenase: yiaY.
  Chloroacetic acid <=> Chloroacetaldehyde. Chloroacetaldehyde + NAD+ + H2O <=> Chloroacetic acid + NADH + H+ (R05286, EC 1.2.1.3). Catalysed by aldehyde dehydrogenase (NAD+): I9H09_08295, I9H09_09725.
  Chloroacetic acid <=> Glycolate. Chloroacetic acid + H2O <=> Glycolate + Hydrochloric acid (R05287, EC 3.8.1.2). Catalysed by 2-haloacid dehalogenase: I9H09_08185, I9H09_12595.
  D-Galactarate <=> 5-Dehydro-4-deoxy-D-glucarate. D-Galactarate <=> 5-Dehydro-4-deoxy-D-glucarate + H2O (R05608, EC 4.2.1.42). Catalysed by galactarate dehydratase: garD (I9H09_20065).
  Cobalt-precorrin 3 <=> Cobalt-precorrin 4. Cobalt-precorrin 3 + S-Adenosyl-L-methionine <=> Cobalt-precorrin 4 + S-Adenosyl-L-homocysteine (R05809, EC 2.1.1.131). Catalysed by cobalt-precorrin 5A hydrolase / cobalt-factor III methyltransferase / precorrin-3B C17-methyltransferase: cobJ.
  L-Allothreonine <=> Glycine. L-Allothreonine <=> Glycine + Acetaldehyde (R06171, EC 4.1.2.48). Catalysed by threonine aldolase: I9H09_23290.
  1D-chiro-Inositol <=> 1-Keto-D-chiro-inositol. 1D-chiro-Inositol + NAD+ <=> 1-Keto-D-chiro-inositol + NADH + H+ (R09951, EC 1.1.1.369). Catalysed by myo-inositol 2-dehydrogenase / D-chiro-inositol 1-dehydrogenase: I9H09_10370.
  Linamarin <=> Acetone cyanohydrin. Linamarin + H2O <=> Acetone cyanohydrin + beta-D-Glucose (R10040, EC 3.2.1.21). Catalysed by beta-glucosidase: I9H09_10970.
  L-Allothreonine <=> L-2-Amino-3-oxobutanoic acid. L-Allothreonine + NADP+ <=> L-2-Amino-3-oxobutanoic acid + NADPH + H+ (R10851, EC 1.1.1.381). Catalysed by 3-hydroxy acid dehydrogenase / malonic semialdehyde reductase: I9H09_21180.
  (S)-2-Aminobutanoate <=> gamma-L-Glutamyl-L-2-aminobutyrate. ATP + L-Glutamate + (S)-2-Aminobutanoate <=> ADP + Orthophosphate + gamma-L-Glutamyl-L-2-aminobutyrate (R10993, EC 6.3.2.2). Catalysed by glutamate---cysteine ligase: I9H09_01695.
  gamma-L-Glutamyl-L-2-aminobutyrate <=> Ophthalmate. ATP + gamma-L-Glutamyl-L-2-aminobutyrate + Glycine <=> ADP + Orthophosphate + Ophthalmate (R10994, EC 6.3.2.3). Catalysed by glutathione synthase: gshB.
  Acyl-[acyl-carrier protein] <=> Acyl phosphate. Acyl-[acyl-carrier protein] + Orthophosphate <=> Acyl phosphate + Acyl-carrier protein (R12240, EC 2.3.1.274). Catalysed by phosphate acyltransferase: plsX (I9H09_16660).
  Daidzin <=> Daidzein. Daidzin + H2O <=> Daidzein + beta-D-Glucose (R13051, EC 3.2.1.21). Catalysed by beta-glucosidase: I9H09_10970.
  Acyl-[acyl-carrier protein] + Malonyl-[acyl-carrier protein] <=> 3-Oxoacyl-[acyl-carrier protein] + CO2 + Acyl-carrier protein (R02768, EC 2.3.1.41). Catalysed by 3-oxoacyl-[acyl-carrier-protein] synthase I: fabB.

Other genes on the map:
  ccoN (I9H09_08870): cytochrome c oxidase cbb3-type subunit I [K00404; EC 7.1.1.9]
  ccoO (I9H09_08865): cytochrome c oxidase cbb3-type subunit II [K00405]
  ccoP (I9H09_08855): cytochrome c oxidase cbb3-type subunit III [K00406]
  atpB (I9H09_25395): F-type H+-transporting ATPase subunit a [K02108]
  atpE (I9H09_25390): F-type H+-transporting ATPase subunit c [K02110]
  atpA (I9H09_25375): F-type H+/Na+-transporting ATPase subunit alpha [K02111; EC 7.1.2.2, 7.2.2.1]
  atpD (I9H09_25365): F-type H+/Na+-transporting ATPase subunit beta [K02112; EC 7.1.2.2, 7.2.2.1]
  I9H09_25360: F0F1 ATP synthase subunit epsilon [K02114]
  atpG (I9H09_25370): F-type H+-transporting ATPase subunit gamma [K02115]
  I9H09_05455: cytochrome o ubiquinol oxidase subunit III [K02299]
  cyoD (I9H09_05460): cytochrome o ubiquinol oxidase subunit IV [K02300]
  waaC (I9H09_21635): lipopolysaccharide heptosyltransferase I [K02841; EC 2.4.99.23]
  waaF (I9H09_21640): lipopolysaccharide heptosyltransferase II [K02843; EC 2.4.99.24]
  rfaP (I9H09_21625): lipopolysaccharide core heptose(I) kinase [K02848; EC 2.7.1.235]
  I9H09_19320: penicillin-binding protein 2 [K03587; EC 3.4.16.4]
  mtgA (I9H09_23195): monofunctional biosynthetic peptidoglycan transglycosylase [K03814; EC 2.4.99.28]
  mrcB (I9H09_03105): penicillin-binding protein 1B [K05365; EC 2.4.99.28, 3.4.16.4]
  I9H09_22280: penicillin-binding protein 1A [K05366; EC 2.4.99.28, 3.4.16.4]
  pbpC (I9H09_20845): peptidoglycan glycosyltransferase PbpC [K05367; EC 2.4.99.28]
  mrdA (I9H09_14115): penicillin-binding protein 2 [K05515; EC 3.4.16.4]
  mrdA (I9H09_20735): penicillin-binding protein 2 [K05515; EC 3.4.16.4]
  I9H09_20710: D-alanyl-D-alanine carboxypeptidase [K07258; EC 3.4.16.4]
  dacB (I9H09_15095): D-alanyl-D-alanine carboxypeptidase/D-alanyl-D-alanine-endopeptidase [K07259; EC 3.4.16.4, 3.4.21.-]
  I9H09_16215: c-type cytochrome [K08738]
  I9H09_23170: haloacid dehalogenase-like hydrolase [K21830; EC 3.1.3.75]

The pathway described above: Metabolic pathways - Pseudomonas tremae
KEGG pathway ptre01100

Modules complete in this genome:
  Valine/isoleucine biosynthesis, pyruvate => valine / 2-oxobutanoate => isoleucine (M00019)
  Serine biosynthesis, glycerate-3P => serine (M00020)
  Cysteine biosynthesis, serine => cysteine (M00021)
  Shikimate pathway, phosphoenolpyruvate + erythrose-4P => chorismate (M00022)
  Tryptophan biosynthesis, chorismate => tryptophan (M00023)
  Phenylalanine biosynthesis, chorismate => phenylpyruvate => phenylalanine (M00024)
  Riboflavin biosynthesis, plants and bacteria, GTP => riboflavin/FMN/FAD (M00125)
  Tetrahydrofolate biosynthesis, GTP => THF (M00126)
  Histidine biosynthesis, PRPP => histidine (M00026)
  Ornithine biosynthesis, glutamate => ornithine (M00028)
  De novo purine biosynthesis, PRPP + glutamine => IMP (M00048)
  Adenine ribonucleotide biosynthesis, IMP => ADP,ATP (M00049)
  Guanine ribonucleotide biosynthesis, IMP => GDP,GTP (M00050)
  Cytochrome c oxidase, cbb3-type (M00156)
  Deoxyribonucleotide biosynthesis, ADP/GDP/CDP/UDP => dATP/dGTP/dCTP/dUTP (M00053)
  Methionine salvage pathway (M00034)
  Tyrosine biosynthesis, chorismate => arogenate => tyrosine (M00040)
  beta-Oxidation, acyl-CoA synthesis (M00086)
  CMP-KDO biosynthesis, ribulose-5P => CMP-KDO (M00063)
  Histidine degradation, histidine => N-formiminoglutamate => glutamate (M00045)
  NADH:quinone oxidoreductase, prokaryotes (M00144)
  Succinate dehydrogenase, prokaryotes (M00149)
  Citrate cycle, first carbon oxidation, oxaloacetate => 2-oxoglutarate (M00010)
  Citrate cycle, second carbon oxidation, 2-oxoglutarate => oxaloacetate (M00011)
  Glycolysis, core module involving three-carbon compounds (M00002)
  Gluconeogenesis, oxaloacetate => fructose-6P (M00003)
  Pentose phosphate pathway (Pentose phosphate cycle) (M00004)
  PRPP biosynthesis, ribose-5P => PRPP (M00005)
  Pentose phosphate pathway, oxidative phase, glucose-6P => ribulose-5P (M00006)
  Ubiquinone biosynthesis, prokaryotes, chorismate (+ polyprenyl-PP) => ubiquinol (M00117)
  Glutathione biosynthesis, glutamate => glutathione (M00118)
  Pentose phosphate pathway, non-oxidative phase, fructose-6P => ribose-5P (M00007)
  Entner-Doudoroff pathway, glucose-6P => glyceraldehyde-3P + pyruvate (M00008)
  Lysine biosynthesis, succinyl-DAP pathway, aspartate => lysine (M00016)
  Threonine biosynthesis, aspartate => homoserine => threonine (M00018)
  Coenzyme A biosynthesis, pantothenate => CoA (M00120)
  Heme biosynthesis, plants and bacteria, glutamate => heme (M00121)
  Cobalamin biosynthesis, cobyrinate a,c-diamide => cobalamin (M00122)
  Biotin biosynthesis, pimeloyl-ACP/CoA => biotin (M00123)
  Pyridoxal phosphate biosynthesis, erythrose-4P => pyridoxal-P (M00124)
  Assimilatory sulfate reduction, sulfate => H2S (M00176)
  UDP-Glc biosynthesis, Glc => UDP-Glc (M00549)
  Galactonate degradation, De Ley-Doudoroff pathway, galactonate => glycerate-3P (M00552)
  Betaine biosynthesis, choline => betaine (M00555)
  Glycine cleavage system (M00621)
  Und-P-alpha-L-Ara4N biosynthesis, UDP-Glc => UDP-L-Ara4FN => Und-P-alpha-L-Ara4N (M00761)
  Cytochrome o ubiquinol oxidase (M00417)
  Isoleucine biosynthesis, threonine => 2-oxobutanoate => isoleucine (M00570)
  Pimeloyl-ACP biosynthesis, BioC-BioH pathway, malonyl-ACP => pimeloyl-ACP (M00572)
  F-type ATPase, prokaryotes and chloroplasts (M00157)
  Leucine biosynthesis, 2-oxoisovalerate => 2-oxoisocaproate (M00432)
  Fatty acid biosynthesis, elongation (M00083)
  Pyruvate oxidation, pyruvate => acetyl-CoA (M00307)
  beta-Oxidation (M00087)
  Phosphatidylethanolamine (PE) biosynthesis, PA => PS => PE (M00093)
  Arginine biosynthesis, ornithine => arginine (M00844)
  dTDP-L-Rha biosynthesis, Glc-1P => dTDP-L-Rha (M00793)
  Arginine succinyltransferase pathway, arginine => glutamate (M00879)
  Lipoic acid biosynthesis, plants and bacteria, octanoyl-ACP => dihydrolipoyl-E2/H (M00881)
  Molybdenum cofactor biosynthesis, GTP => molybdenum cofactor (M00880)
  Pyrimidine deoxyribonucleotide biosynthesis, UDP => dTTP (M00938)
  Betaine degradation, bacteria, betaine => pyruvate (M00975)
  Proline degradation, proline => glutamate (M00970)
  Lysine degradation, bacteria, L-lysine => glutarate => succinate/acetyl-CoA (M00957)
  Guanine ribonucleotide degradation, GMP => Urate (M00959)
  UDP-GlcNAc biosynthesis, prokaryotes, Fru-6P => UDP-GlcNAc (M00909)
  Adenine ribonucleotide degradation, AMP => Urate (M00958)
  UDP-MurNAc biosynthesis, Fru-6P => UDP-MurNAc (M00995)
  PreQ1 biosynthesis, GTP => 7-Aminomethyl-7-deazaguanine (M00988)
  Achromobactin biosynthesis, serine + citrate => achromobactin (M01058)
  UDP-MurNAc biosynthesis, anhMurNAc => UDP-MurNAc (M00996)
  Methylcitrate cycle (M00982)
  GDP-Man biosynthesis, Fru-6P => GDP-Man (M01000)
  GDP-D-Rha biosynthesis, GDP-Man => GDP-D-Rha (M01018)
